Cardiolipin Biosynthesis CL(10:0/12:0(3-OH)/10:0/12:0(3-OH)) (SMP0669030)

Organism: Escherichia coli (strain ATCC 8739 / DSM 1576 / Crooks)
Category: Metabolite Pathway / Metabolic
Propagated by homology from SMP0641362

Description
Phospholipids are membrane components in E. coli. The major phospholipids of E. coli are phosphatidylethanolamine, phosphatidylglycerol, and cardiolipin. All phospholipids contain sn-glycerol-3-phosphate esterified with fatty acids at the sn-1 and sn-2 positions. The reaction starts from a glycerone phosphate (dihydroxyacetone phosphate) produced in glycolysis. The glycerone phosphate is transformed into an sn-glycerol 3-phosphate (glycerol 3 phosphate) by NADPH-driven glycerol-3-phosphate dehydrogenase. sn-Glycerol 3-phosphate is transformed to a 1-acyl-sn-glycerol 3-phosphate (lysophosphatidic acid). This can be achieved by an sn-glycerol-3-phosphate acyltransferase that interacts either with a long-chain acyl-CoA or with an acyl-[acp]. The 1-acyl-sn-glycerol 3-phosphate is transformed into a 1,2-diacyl-sn-glycerol 3-phosphate (phosphatidic acid) through a 1-acylglycerol-3-phosphate O-acyltransferase. This compound is then converted into a CPD-diacylglycerol through a CTP phosphatidate cytididyltransferase. CPD-diacylglycerol can be transformed either into an L-1-phosphatidylserine or an L-1-phosphatidylglycerol-phosphate through a phosphatidylserine synthase or a phosphatidylglycerophosphate synthase, respectively. The L-1-phosphatidylserine transforms into L-1-phosphatidylethanolamine through a phosphatidylserine decarboxylase. On the other hand, L-1-phosphatidylglycerol-phosphate gets transformed into an L-1-phosphatidyl-glycerol through a phosphatidylglycerophosphatase. These 2 products combine to produce a cardiolipin and an ethanolamine. The L-1 phosphatidyl-glycerol can also interact with cardiolipin synthase resulting in a glycerol and a cardiolipin.

References
PMID 8041620, PMID 9278503, PMID 16738553, PMID 10074094, PMID 6251087, PMID 6997313, PMID 1557036, PMID 2995358, PMID 2002065, PMID 9205837, PMID 3042771, PMID 7610040, PMID 2846511, PMID 8940025, PMID 9097039, PMID 2846510, PMID 8905232